TannulataAnkara (maureencarey/paradigm): Lysine metabolism
Organism: an organism or community that the file does not name
4 reactions and 3 genes.
The model file names no subsystems; reactions are grouped by the subsystem or pathway that their identifiers have in BiGG, VMH, KEGG or MetaCyc, so a group may be only a fragment of its pathway.

reaction | equation | compartment | EC | gene rule | PMID
D Lysine2 oxoglutarate aminotransferase | 2-Oxoglutarate + D-Lysine → 6-Amino-2-oxohexanoate + D-Glutamate | cytosol | - | TA12970-t26_1-p1 | -
D Lysinepyruvate aminotransferase | D-Lysine + Pyruvate → 6-Amino-2-oxohexanoate + D-Alanine | cytosol | - | TA12970-t26_1-p1 | -
Glutaryl-CoA synthetase | ATP + CoA + Glutarate → ADP + Glutaryl-CoA mitochondria + Phosphate | cytosol | 6.2.1.6 | TA10625-t26_1-p1 | -
2 Oxoadipatelipoamde 2 oxidoreductase decarboxylating and acceptor succinylating | 2 Oxoadipate + H+ + Lipoamide → S-Glutaryldihydrolipoamide + CO2 | cytosol | 1.2.4.2 | TA19690-t26_1-p1 | -